One subsystem of phaeogem Phytophthora infestans, a genome-scale metabolic model of Phytophthora infestans: 6 reactions and 8 genes.

reaction | equation | compartment | EC | gene rule | PMID
L-aspartate oxidase | L-aspartate + dioxygen → H+ + 2-iminosuccinate + hydrogen peroxide | cytosol | - | PITG_16480T0 | -
quinolinate synthase | 2-iminosuccinate + glycerone phosphate → quinolinate + 2 H2O + phosphate | cytosol | - | PITG_06783T0 | -
Nicotinate-nucleotide:pyrophosphate phosphoribosyltransferase | 5-phospho-α-D-ribose 1-diphosphate + quinolinate + 2 H+ → β-nicotinate D-ribonucleotide + diphosphate + CO2 | cytosol | - | (PITG_19932T0) or (PITG_13991T0) or (PITG_16480T0) | -
ATP:nicotinamide-nucleotide adenylyltransferase | β-nicotinate D-ribonucleotide + ATP + H+ → nicotinate adenine dinucleotide + diphosphate | cytosol | - | (PITG_06147T0) or (PITG_03916T0) or (PITG_01297T0) | -
Deamido-NAD+:L-glutamine amido-ligase (AMP-forming) | ATP + nicotinate adenine dinucleotide + L-glutamine + H2O → diphosphate + NAD+ + H+ + L-glutamate + AMP | cytosol | - | PITG_05520T0 | -
NAD+ synthase | ammonium + ATP + nicotinate adenine dinucleotide → H+ + AMP + diphosphate + NAD+ | cytosol | - | PITG_05520T0 | -

Genes: PITG_16480T0, PITG_05520T0, PITG_06147T0, PITG_03916T0, PITG_01297T0, PITG_06783T0, PITG_19932T0, PITG_13991T0

Subsystem: NAD de novo biosynthesis I (from aspartate)